Reactions with no subsystem in Saccharomyces cerevisiae S288C (part 64 of 120)
Subsystem of modelSCE_hLF (edkerk/pcSecYeastSpecies), a genome-scale metabolic model of Saccharomyces cerevisiae S288C. It holds 21266 reactions and 874 genes.

14209. r_4282_complex_formation
   YLR345W_folding => r_4282_complex  (cytoplasm)

14210. r_4283_complex_formation
   YLR446W_folding => r_4283_complex  (cytoplasm)

14211. r_4284_complex_formation
   YLR446W_folding => r_4284_complex  (cytoplasm)

14212. r_4285_complex_formation
   YLR446W_folding => r_4285_complex  (cytoplasm)

14213. r_4286_complex_formation
   YLR446W_folding => r_4286_complex  (cytoplasm)

14214. r_4287_complex_formation
   YLR446W_folding => r_4287_complex  (cytoplasm)

14215. r_4309_complex_formation
   YMR210W_folding => r_4309_complex  (cytoplasm)

14216. r_4312_fwd_complex_formation
   2 YNL092W_folding => r_4312_fwd_complex  (cytoplasm)

14217. r_4312_rvs_complex_formation
   2 YNL092W_folding => r_4312_rvs_complex  (cytoplasm)

14218. r_4315_fwd_complex_formation
   YNL274C_folding => r_4315_fwd_complex  (cytoplasm)

14219. r_4315_rvs_complex_formation
   YNL274C_folding => r_4315_rvs_complex  (cytoplasm)

14220. r_4317_fwd_complex_formation
   YOL157C_folding => r_4317_fwd_complex  (cytoplasm)

14221. r_4317_rvs_complex_formation
   YOL157C_folding => r_4317_rvs_complex  (cytoplasm)

14222. r_4318_fwd_complex_formation
   YOL157C_folding => r_4318_fwd_complex  (cytoplasm)

14223. r_4318_rvs_complex_formation
   YOL157C_folding => r_4318_rvs_complex  (cytoplasm)

14224. r_4319_fwd_complex_formation
   YOL157C_folding => r_4319_fwd_complex  (cytoplasm)

14225. r_4319_rvs_complex_formation
   YOL157C_folding => r_4319_rvs_complex  (cytoplasm)

14226. r_4326_1_fwd_complex_formation
   YOR251C_folding => r_4326_1_fwd_complex  (cytoplasm)

14227. r_4326_1_rvs_complex_formation
   YOR251C_folding => r_4326_1_rvs_complex  (cytoplasm)

14228. r_4330_fwd_complex_formation
   YPR127W_folding => r_4330_fwd_complex  (cytoplasm)

14229. r_4330_rvs_complex_formation
   YPR127W_folding => r_4330_rvs_complex  (cytoplasm)

14230. r_4333_1_fwd_complex_formation
   YHR201C_folding => r_4333_1_fwd_complex  (cytoplasm)

14231. r_4333_1_rvs_complex_formation
   YHR201C_folding => r_4333_1_rvs_complex  (cytoplasm)

14232. r_4336_fwd_complex_formation
   2 YLR351C_folding => r_4336_fwd_complex  (cytoplasm)

14233. r_4336_rvs_complex_formation
   2 YLR351C_folding => r_4336_rvs_complex  (cytoplasm)

14234. r_4338_fwd_complex_formation
   YOL157C_folding => r_4338_fwd_complex  (cytoplasm)

14235. r_4338_rvs_complex_formation
   YOL157C_folding => r_4338_rvs_complex  (cytoplasm)

14236. r_4340_fwd_complex_formation
   YEL066W_folding => r_4340_fwd_complex  (cytoplasm)

14237. r_4340_rvs_complex_formation
   YEL066W_folding => r_4340_rvs_complex  (cytoplasm)

14238. r_4403_1_complex_formation
   YHR201C_folding => r_4403_1_complex  (cytoplasm)

14239. r_4435_1_complex_formation
   YIL053W_folding => r_4435_1_complex  (cytoplasm)

14240. r_4435_2_complex_formation
   YER062C_folding => r_4435_2_complex  (cytoplasm)

14241. r_4484_1_fwd_complex_formation
   YJR130C_folding => r_4484_1_fwd_complex  (cytoplasm)

14242. r_4484_1_rvs_complex_formation
   YJR130C_folding => r_4484_1_rvs_complex  (cytoplasm)

14243. r_4484_2_fwd_complex_formation
   YLL058W_folding => r_4484_2_fwd_complex  (cytoplasm)

14244. r_4484_2_rvs_complex_formation
   YLL058W_folding => r_4484_2_rvs_complex  (cytoplasm)

14245. YBR110W signal peptide recognition
   YBR110W_peptide => YBR110W_translocate_1  (cytoplasm)

14246. YBR110W signal peptide recognition
   YBR110W_translocate_1 => YBR110W_translocate_2  (cytoplasm)

14247. Biding of YBR110W-SRPC-SRC to the translocator SEC61C SRCPC and SRC dissociation
   2 H2O + 2 GTP + YBR110W_translocate_2 => H+ + 2 phosphate + 2 GDP + YBR110W_translocate_3  (cytoplasm)

14248. Biding of YBR110W-SRPC-SRC to the translocator SEC61C alternative SRCPC and SRC dissociation
   2 H2O + 2 GTP + YBR110W_translocate_2 => H+ + 2 phosphate + 2 GDP + YBR110W_translocate_3  (cytoplasm)

14249. YBR115C folding into c
   YBR115C_peptide => YBR115C_folding  (cytoplasm)

14250. YBR115C Misfolding
   YBR115C_folding => YBR115C_misfolding  (cytoplasm)

14251. YBR115C Misfolding
   YBR115C_misfolding => YBR115C_subunit  (cytoplasm)

14252. r_YBR115C_subunit_degradation
   1809 H2O + 1809 ATP + YBR115C_subunit => 1809 H+ + 1809 phosphate + 75 L-glutamate + 22 L-methionine + 91 L-alanine + 42 L-glutamine + 1809 ADP + 97 L-aspartate + 90 L-glycine + 61 L-arginine + 80 L-asparagine + 95 L-serine + 14 L-cysteine + 26 L-histidine + 81 L-isoleucine + 74 L-proline + 86 L-threonine + 18 L-tryptophan + 51 L-tyrosine + 142 L-leucine + 86 L-lysine + 61 L-phenylalanine + 101 L-valine  (cytoplasm)

14253. YBR121C folding into c
   YBR121C_peptide => YBR121C_folding  (cytoplasm)

14254. YBR121C Misfolding
   YBR121C_folding => YBR121C_misfolding  (cytoplasm)

14255. YBR121C Misfolding
   YBR121C_misfolding => YBR121C_subunit  (cytoplasm)

14256. r_YBR121C_subunit_degradation
   867 H2O + 867 ATP + YBR121C_subunit => 867 H+ + 867 phosphate + 61 L-glutamate + 13 L-methionine + 49 L-alanine + 16 L-glutamine + 867 ADP + 49 L-aspartate + 41 L-glycine + 36 L-arginine + 23 L-asparagine + 39 L-serine + 6 L-cysteine + 13 L-histidine + 37 L-isoleucine + 30 L-proline + 30 L-threonine + 7 L-tryptophan + 18 L-tyrosine + 56 L-leucine + 60 L-lysine + 33 L-phenylalanine + 51 L-valine  (cytoplasm)

14257. YBR126C folding into c
   YBR126C_peptide => YBR126C_folding  (cytoplasm)

14258. YBR126C Misfolding
   YBR126C_folding => YBR126C_misfolding  (cytoplasm)

14259. YBR126C Misfolding
   YBR126C_misfolding => YBR126C_subunit  (cytoplasm)

14260. r_YBR126C_subunit_degradation
   643 H2O + 643 ATP + YBR126C_subunit => 643 H+ + 643 phosphate + 35 L-glutamate + 9 L-methionine + 23 L-alanine + 18 L-glutamine + 643 ADP + 24 L-aspartate + 31 L-glycine + 15 L-arginine + 30 L-asparagine + 39 L-serine + 4 L-cysteine + 15 L-histidine + 30 L-isoleucine + 19 L-proline + 26 L-threonine + 10 L-tryptophan + 21 L-tyrosine + 46 L-leucine + 32 L-lysine + 24 L-phenylalanine + 45 L-valine  (cytoplasm)

14261. YBR127C_Post_translation_PSTA_sec_RAC_complex
   YBR127C_peptide => YBR127C_translocate_1  (cytoplasm)

14262. YBR127C_Post_translation_PSTA_sec_Ssa1_Ydj1_Snl1_complex
   H2O + ATP + YBR127C_translocate_1 => H+ + phosphate + ADP + YBR127C_translocate_2  (cytoplasm)

14263. YBR127C_Post_translation_PSTA_sec_SEC61SEC63C_complex
   YBR127C_translocate_2 => YBR127C_translocate_3  (cytoplasm)

14264. YBR132C_Post_translation_PSTA_sec_RAC_complex
   YBR132C_peptide => YBR132C_translocate_1  (cytoplasm)

14265. YBR132C_Post_translation_PSTA_sec_Ssa1_Ydj1_Snl1_complex
   H2O + ATP + YBR132C_translocate_1 => H+ + phosphate + ADP + YBR132C_translocate_2  (cytoplasm)

14266. YBR132C_Post_translation_PSTA_sec_SEC61SEC63C_complex
   YBR132C_translocate_2 => YBR132C_translocate_3  (cytoplasm)

14267. YBR149W folding into c
   YBR149W_peptide => YBR149W_folding  (cytoplasm)

14268. YBR149W Misfolding
   YBR149W_folding => YBR149W_misfolding  (cytoplasm)

14269. YBR149W Misfolding
   YBR149W_misfolding => YBR149W_subunit  (cytoplasm)

14270. r_YBR149W_subunit_degradation
   447 H2O + 447 ATP + YBR149W_subunit => 447 H+ + 447 phosphate + 29 L-glutamate + 6 L-methionine + 21 L-alanine + 7 L-glutamine + 447 ADP + 19 L-aspartate + 19 L-glycine + 13 L-arginine + 17 L-asparagine + 20 L-serine + 3 L-cysteine + 10 L-histidine + 24 L-isoleucine + 21 L-proline + 19 L-threonine + 4 L-tryptophan + 14 L-tyrosine + 40 L-leucine + 26 L-lysine + 12 L-phenylalanine + 21 L-valine  (cytoplasm)

14271. YBR153W folding into c
   YBR153W_peptide => YBR153W_folding  (cytoplasm)

14272. YBR153W Misfolding
   YBR153W_folding => YBR153W_misfolding  (cytoplasm)

14273. YBR153W Misfolding
   YBR153W_misfolding => YBR153W_subunit  (cytoplasm)

14274. r_YBR153W_subunit_degradation
   317 H2O + 317 ATP + YBR153W_subunit => 317 H+ + 317 phosphate + 11 L-glutamate + 6 L-methionine + 10 L-alanine + 10 L-glutamine + 317 ADP + 15 L-aspartate + 16 L-glycine + 10 L-arginine + 12 L-asparagine + 16 L-serine + 4 L-cysteine + 6 L-histidine + 20 L-isoleucine + 17 L-proline + 20 L-threonine + 5 L-tryptophan + 4 L-tyrosine + 23 L-leucine + 14 L-lysine + 7 L-phenylalanine + 19 L-valine  (cytoplasm)

14275. YBR159W signal peptide recognition
   YBR159W_peptide => YBR159W_translocate_1  (cytoplasm)

14276. YBR159W signal peptide recognition
   YBR159W_translocate_1 => YBR159W_translocate_2  (cytoplasm)

14277. Biding of YBR159W-SRPC-SRC to the translocator SEC61C SRCPC and SRC dissociation
   2 H2O + 2 GTP + YBR159W_translocate_2 => H+ + 2 phosphate + 2 GDP + YBR159W_translocate_3  (cytoplasm)

14278. Biding of YBR159W-SRPC-SRC to the translocator SEC61C alternative SRCPC and SRC dissociation
   2 H2O + 2 GTP + YBR159W_translocate_2 => H+ + 2 phosphate + 2 GDP + YBR159W_translocate_3  (cytoplasm)

14279. YBR161W signal peptide recognition
   YBR161W_peptide => YBR161W_translocate_1  (cytoplasm)

14280. YBR161W signal peptide recognition
   YBR161W_translocate_1 => YBR161W_translocate_2  (cytoplasm)

14281. Biding of YBR161W-SRPC-SRC to the translocator SEC61C SRCPC and SRC dissociation
   2 H2O + 2 GTP + YBR161W_translocate_2 => H+ + 2 phosphate + 2 GDP + YBR161W_translocate_3  (cytoplasm)

14282. Biding of YBR161W-SRPC-SRC to the translocator SEC61C alternative SRCPC and SRC dissociation
   2 H2O + 2 GTP + YBR161W_translocate_2 => H+ + 2 phosphate + 2 GDP + YBR161W_translocate_3  (cytoplasm)

14283. YBR166C folding into c
   YBR166C_peptide => YBR166C_folding  (cytoplasm)

14284. YBR166C Misfolding
   YBR166C_folding => YBR166C_misfolding  (cytoplasm)

14285. YBR166C Misfolding
   YBR166C_misfolding => YBR166C_subunit  (cytoplasm)

14286. r_YBR166C_subunit_degradation
   587 H2O + 587 ATP + YBR166C_subunit => 587 H+ + 587 phosphate + 29 L-glutamate + 9 L-methionine + 29 L-alanine + 17 L-glutamine + 587 ADP + 23 L-aspartate + 25 L-glycine + 9 L-arginine + 20 L-asparagine + 42 L-serine + 7 L-cysteine + 13 L-histidine + 37 L-isoleucine + 15 L-proline + 22 L-threonine + 8 L-tryptophan + 20 L-tyrosine + 43 L-leucine + 37 L-lysine + 20 L-phenylalanine + 28 L-valine  (cytoplasm)

14287. YBR183W_Post_translation_PSTA_sec_RAC_complex
   YBR183W_peptide => YBR183W_translocate_1  (cytoplasm)

14288. YBR183W_Post_translation_PSTA_sec_Ssa1_Ydj1_Snl1_complex
   H2O + ATP + YBR183W_translocate_1 => H+ + phosphate + ADP + YBR183W_translocate_2  (cytoplasm)

14289. YBR183W_Post_translation_PSTA_sec_SEC61SEC63C_complex
   YBR183W_translocate_2 => YBR183W_translocate_3  (cytoplasm)

14290. YBR196C folding into c
   YBR196C_peptide => YBR196C_folding  (cytoplasm)

14291. YBR196C Misfolding
   YBR196C_folding => YBR196C_misfolding  (cytoplasm)

14292. YBR196C Misfolding
   YBR196C_misfolding => YBR196C_subunit  (cytoplasm)

14293. r_YBR196C_subunit_degradation
   720 H2O + 720 ATP + YBR196C_subunit => 720 H+ + 720 phosphate + 35 L-glutamate + 11 L-methionine + 48 L-alanine + 20 L-glutamine + 720 ADP + 25 L-aspartate + 41 L-glycine + 10 L-arginine + 37 L-asparagine + 38 L-serine + 18 L-histidine + 30 L-isoleucine + 16 L-proline + 42 L-threonine + 9 L-tryptophan + 16 L-tyrosine + 47 L-leucine + 40 L-lysine + 34 L-phenylalanine + 38 L-valine  (cytoplasm)

14294. YBR199W signal peptide recognition
   YBR199W_peptide => YBR199W_translocate_1  (cytoplasm)

14295. YBR199W signal peptide recognition
   YBR199W_translocate_1 => YBR199W_translocate_2  (cytoplasm)

14296. Biding of YBR199W-SRPC-SRC to the translocator SEC61C SRCPC and SRC dissociation
   2 H2O + 2 GTP + YBR199W_translocate_2 => H+ + 2 phosphate + 2 GDP + YBR199W_translocate_3  (cytoplasm)

14297. Biding of YBR199W-SRPC-SRC to the translocator SEC61C alternative SRCPC and SRC dissociation
   2 H2O + 2 GTP + YBR199W_translocate_2 => H+ + 2 phosphate + 2 GDP + YBR199W_translocate_3  (cytoplasm)

14298. YBR205W folding into c
   YBR205W_peptide => YBR205W_folding  (cytoplasm)

14299. YBR205W Misfolding
   YBR205W_folding => YBR205W_misfolding  (cytoplasm)

14300. YBR205W Misfolding
   YBR205W_misfolding => YBR205W_subunit  (cytoplasm)

14301. r_YBR205W_subunit_degradation
   525 H2O + 525 ATP + YBR205W_subunit => 525 H+ + 525 phosphate + 18 L-glutamate + 10 L-methionine + 12 L-alanine + 8 L-glutamine + 525 ADP + 30 L-aspartate + 22 L-glycine + 20 L-arginine + 15 L-asparagine + 35 L-serine + 7 L-cysteine + 14 L-histidine + 27 L-isoleucine + 20 L-proline + 18 L-threonine + 11 L-tryptophan + 19 L-tyrosine + 29 L-leucine + 36 L-lysine + 34 L-phenylalanine + 20 L-valine  (cytoplasm)

14302. YBR208C folding into c
   YBR208C_peptide => YBR208C_folding  (cytoplasm)

14303. YBR208C Misfolding
   YBR208C_folding => YBR208C_misfolding  (cytoplasm)

14304. YBR208C Misfolding
   YBR208C_misfolding => YBR208C_subunit  (cytoplasm)

14305. r_YBR208C_subunit_degradation
   2385 H2O + 2385 ATP + YBR208C_subunit => 2385 H+ + 2385 phosphate + 127 L-glutamate + 27 L-methionine + 127 L-alanine + 60 L-glutamine + 2385 ADP + 97 L-aspartate + 144 L-glycine + 74 L-arginine + 82 L-asparagine + 144 L-serine + 31 L-cysteine + 23 L-histidine + 127 L-isoleucine + 102 L-proline + 95 L-threonine + 22 L-tryptophan + 65 L-tyrosine + 156 L-leucine + 117 L-lysine + 72 L-phenylalanine + 144 L-valine  (cytoplasm)

14306. YBR213W folding into c
   YBR213W_peptide => YBR213W_folding  (cytoplasm)

14307. YBR213W Misfolding
   YBR213W_folding => YBR213W_misfolding  (cytoplasm)

14308. YBR213W Misfolding
   YBR213W_misfolding => YBR213W_subunit  (cytoplasm)

14309. r_YBR213W_subunit_degradation
   356 H2O + 356 ATP + YBR213W_subunit => 356 H+ + 356 phosphate + 17 L-glutamate + 6 L-methionine + 11 L-alanine + 12 L-glutamine + 356 ADP + 26 L-aspartate + 15 L-glycine + 19 L-arginine + 11 L-asparagine + 11 L-serine + 8 L-cysteine + 6 L-histidine + 20 L-isoleucine + 13 L-proline + 8 L-threonine + 3 L-tryptophan + 10 L-tyrosine + 35 L-leucine + 20 L-lysine + 13 L-phenylalanine + 11 L-valine  (cytoplasm)

14310. YBR218C folding into c
   YBR218C_peptide => YBR218C_folding  (cytoplasm)

14311. YBR218C Misfolding
   YBR218C_folding => YBR218C_misfolding  (cytoplasm)

14312. YBR218C Misfolding
   YBR218C_misfolding => YBR218C_subunit  (cytoplasm)

14313. r_YBR218C_subunit_degradation
   1534 H2O + 1534 ATP + YBR218C_subunit => 1534 H+ + 1534 phosphate + 75 L-glutamate + 26 L-methionine + 102 L-alanine + 48 L-glutamine + 1534 ADP + 75 L-aspartate + 90 L-glycine + 65 L-arginine + 46 L-asparagine + 65 L-serine + 12 L-cysteine + 30 L-histidine + 73 L-isoleucine + 55 L-proline + 62 L-threonine + 8 L-tryptophan + 32 L-tyrosine + 109 L-leucine + 69 L-lysine + 43 L-phenylalanine + 96 L-valine  (cytoplasm)

14314. YBR222C folding into c
   YBR222C_peptide => YBR222C_folding  (cytoplasm)

14315. YBR222C Misfolding
   YBR222C_folding => YBR222C_misfolding  (cytoplasm)

14316. YBR222C Misfolding
   YBR222C_misfolding => YBR222C_subunit  (cytoplasm)

14317. r_YBR222C_subunit_degradation
   705 H2O + 705 ATP + YBR222C_subunit => 705 H+ + 705 phosphate + 25 L-glutamate + 15 L-methionine + 35 L-alanine + 13 L-glutamine + 705 ADP + 24 L-aspartate + 32 L-glycine + 22 L-arginine + 35 L-asparagine + 36 L-serine + 5 L-cysteine + 12 L-histidine + 29 L-isoleucine + 35 L-proline + 41 L-threonine + 2 L-tryptophan + 18 L-tyrosine + 43 L-leucine + 40 L-lysine + 35 L-phenylalanine + 47 L-valine  (cytoplasm)

14318. YBR229C signal peptide recognition
   YBR229C_peptide => YBR229C_translocate_1  (cytoplasm)

14319. YBR229C signal peptide recognition
   YBR229C_translocate_1 => YBR229C_translocate_2  (cytoplasm)

14320. Biding of YBR229C-SRPC-SRC to the translocator SEC61C SRCPC and SRC dissociation
   2 H2O + 2 GTP + YBR229C_translocate_2 => H+ + 2 phosphate + 2 GDP + YBR229C_translocate_3  (cytoplasm)

14321. Biding of YBR229C-SRPC-SRC to the translocator SEC61C alternative SRCPC and SRC dissociation
   2 H2O + 2 GTP + YBR229C_translocate_2 => H+ + 2 phosphate + 2 GDP + YBR229C_translocate_3  (cytoplasm)

14322. YBR235W_Post_translation_PSTA_sec_RAC_complex
   YBR235W_peptide => YBR235W_translocate_1  (cytoplasm)

14323. YBR235W_Post_translation_PSTA_sec_Ssa1_Ydj1_Snl1_complex
   H2O + ATP + YBR235W_translocate_1 => H+ + phosphate + ADP + YBR235W_translocate_2  (cytoplasm)

14324. YBR235W_Post_translation_PSTA_sec_SEC61SEC63C_complex
   YBR235W_translocate_2 => YBR235W_translocate_3  (cytoplasm)

14325. YBR241C signal peptide recognition
   YBR241C_peptide => YBR241C_translocate_1  (cytoplasm)

14326. YBR241C signal peptide recognition
   YBR241C_translocate_1 => YBR241C_translocate_2  (cytoplasm)

14327. Biding of YBR241C-SRPC-SRC to the translocator SEC61C SRCPC and SRC dissociation
   2 H2O + 2 GTP + YBR241C_translocate_2 => H+ + 2 phosphate + 2 GDP + YBR241C_translocate_3  (cytoplasm)

14328. Biding of YBR241C-SRPC-SRC to the translocator SEC61C alternative SRCPC and SRC dissociation
   2 H2O + 2 GTP + YBR241C_translocate_2 => H+ + 2 phosphate + 2 GDP + YBR241C_translocate_3  (cytoplasm)

14329. YBR243C signal peptide recognition
   YBR243C_peptide => YBR243C_translocate_1  (cytoplasm)

14330. YBR243C signal peptide recognition
   YBR243C_translocate_1 => YBR243C_translocate_2  (cytoplasm)

14331. Biding of YBR243C-SRPC-SRC to the translocator SEC61C SRCPC and SRC dissociation
   2 H2O + 2 GTP + YBR243C_translocate_2 => H+ + 2 phosphate + 2 GDP + YBR243C_translocate_3  (cytoplasm)

14332. Biding of YBR243C-SRPC-SRC to the translocator SEC61C alternative SRCPC and SRC dissociation
   2 H2O + 2 GTP + YBR243C_translocate_2 => H+ + 2 phosphate + 2 GDP + YBR243C_translocate_3  (cytoplasm)

14333. YBR248C folding into c
   YBR248C_peptide => YBR248C_folding  (cytoplasm)

14334. YBR248C Misfolding
   YBR248C_folding => YBR248C_misfolding  (cytoplasm)

14335. YBR248C Misfolding
   YBR248C_misfolding => YBR248C_subunit  (cytoplasm)

14336. r_YBR248C_subunit_degradation
   717 H2O + 717 ATP + YBR248C_subunit => 717 H+ + 717 phosphate + 43 L-glutamate + 7 L-methionine + 37 L-alanine + 16 L-glutamine + 717 ADP + 34 L-aspartate + 50 L-glycine + 20 L-arginine + 30 L-asparagine + 34 L-serine + 9 L-cysteine + 9 L-histidine + 33 L-isoleucine + 25 L-proline + 22 L-threonine + 4 L-tryptophan + 25 L-tyrosine + 44 L-leucine + 43 L-lysine + 24 L-phenylalanine + 44 L-valine  (cytoplasm)

14337. YBR256C folding into c
   YBR256C_peptide => YBR256C_folding  (cytoplasm)

14338. YBR256C Misfolding
   YBR256C_folding => YBR256C_misfolding  (cytoplasm)

14339. YBR256C Misfolding
   YBR256C_misfolding => YBR256C_subunit  (cytoplasm)

14340. r_YBR256C_subunit_degradation
   309 H2O + 309 ATP + YBR256C_subunit => 309 H+ + 309 phosphate + 15 L-glutamate + 6 L-methionine + 6 L-alanine + 11 L-glutamine + 309 ADP + 14 L-aspartate + 22 L-glycine + 7 L-arginine + 17 L-asparagine + 18 L-serine + 4 L-cysteine + 4 L-histidine + 28 L-isoleucine + 5 L-proline + 16 L-threonine + L-tryptophan + 6 L-tyrosine + 14 L-leucine + 14 L-lysine + 9 L-phenylalanine + 22 L-valine  (cytoplasm)

14341. YBR265W_Post_translation_PSTA_sec_RAC_complex
   YBR265W_peptide => YBR265W_translocate_1  (cytoplasm)

14342. YBR265W_Post_translation_PSTA_sec_Ssa1_Ydj1_Snl1_complex
   H2O + ATP + YBR265W_translocate_1 => H+ + phosphate + ADP + YBR265W_translocate_2  (cytoplasm)

14343. YBR265W_Post_translation_PSTA_sec_SEC61SEC63C_complex
   YBR265W_translocate_2 => YBR265W_translocate_3  (cytoplasm)

14344. YBR281C folding into c
   YBR281C_peptide => YBR281C_folding  (cytoplasm)

14345. YBR281C Misfolding
   YBR281C_folding => YBR281C_misfolding  (cytoplasm)

14346. YBR281C Misfolding
   YBR281C_misfolding => YBR281C_subunit  (cytoplasm)

14347. r_YBR281C_subunit_degradation
   1141 H2O + 1141 ATP + YBR281C_subunit => 1141 H+ + 1141 phosphate + 54 L-glutamate + 9 L-methionine + 36 L-alanine + 41 L-glutamine + 1141 ADP + 47 L-aspartate + 57 L-glycine + 25 L-arginine + 57 L-asparagine + 93 L-serine + 11 L-cysteine + 20 L-histidine + 73 L-isoleucine + 29 L-proline + 53 L-threonine + 16 L-tryptophan + 27 L-tyrosine + 92 L-leucine + 51 L-lysine + 35 L-phenylalanine + 53 L-valine  (cytoplasm)

14348. YBR293W signal peptide recognition
   YBR293W_peptide => YBR293W_translocate_1  (cytoplasm)

14349. YBR293W signal peptide recognition
   YBR293W_translocate_1 => YBR293W_translocate_2  (cytoplasm)

14350. Biding of YBR293W-SRPC-SRC to the translocator SEC61C SRCPC and SRC dissociation
   2 H2O + 2 GTP + YBR293W_translocate_2 => H+ + 2 phosphate + 2 GDP + YBR293W_translocate_3  (cytoplasm)

14351. Biding of YBR293W-SRPC-SRC to the translocator SEC61C alternative SRCPC and SRC dissociation
   2 H2O + 2 GTP + YBR293W_translocate_2 => H+ + 2 phosphate + 2 GDP + YBR293W_translocate_3  (cytoplasm)

14352. YBR294W_Post_translation_PSTA_sec_RAC_complex
   YBR294W_peptide => YBR294W_translocate_1  (cytoplasm)

14353. YBR294W_Post_translation_PSTA_sec_Ssa1_Ydj1_Snl1_complex
   H2O + ATP + YBR294W_translocate_1 => H+ + phosphate + ADP + YBR294W_translocate_2  (cytoplasm)

14354. YBR294W_Post_translation_PSTA_sec_SEC61SEC63C_complex
   YBR294W_translocate_2 => YBR294W_translocate_3  (cytoplasm)

14355. YBR295W_Post_translation_PSTA_sec_RAC_complex
   YBR295W_peptide => YBR295W_translocate_1  (cytoplasm)

14356. YBR295W_Post_translation_PSTA_sec_Ssa1_Ydj1_Snl1_complex
   H2O + ATP + YBR295W_translocate_1 => H+ + phosphate + ADP + YBR295W_translocate_2  (cytoplasm)

14357. YBR295W_Post_translation_PSTA_sec_SEC61SEC63C_complex
   YBR295W_translocate_2 => YBR295W_translocate_3  (cytoplasm)

14358. YBR296C signal peptide recognition
   YBR296C_peptide => YBR296C_translocate_1  (cytoplasm)

14359. YBR296C signal peptide recognition
   YBR296C_translocate_1 => YBR296C_translocate_2  (cytoplasm)

14360. Biding of YBR296C-SRPC-SRC to the translocator SEC61C SRCPC and SRC dissociation
   2 H2O + 2 GTP + YBR296C_translocate_2 => H+ + 2 phosphate + 2 GDP + YBR296C_translocate_3  (cytoplasm)

14361. Biding of YBR296C-SRPC-SRC to the translocator SEC61C alternative SRCPC and SRC dissociation
   2 H2O + 2 GTP + YBR296C_translocate_2 => H+ + 2 phosphate + 2 GDP + YBR296C_translocate_3  (cytoplasm)

14362. YBR298C_Post_translation_PSTA_sec_RAC_complex
   YBR298C_peptide => YBR298C_translocate_1  (cytoplasm)

14363. YBR298C_Post_translation_PSTA_sec_Ssa1_Ydj1_Snl1_complex
   H2O + ATP + YBR298C_translocate_1 => H+ + phosphate + ADP + YBR298C_translocate_2  (cytoplasm)

14364. YBR298C_Post_translation_PSTA_sec_SEC61SEC63C_complex
   YBR298C_translocate_2 => YBR298C_translocate_3  (cytoplasm)

14365. YBR299W_Post_translation_PSTA_sec_RAC_complex
   YBR299W_peptide => YBR299W_translocate_1  (cytoplasm)

14366. YBR299W_Post_translation_PSTA_sec_Ssa1_Ydj1_Snl1_complex
   H2O + ATP + YBR299W_translocate_1 => H+ + phosphate + ADP + YBR299W_translocate_2  (cytoplasm)

14367. YBR299W_Post_translation_PSTA_sec_SEC61SEC63C_complex
   YBR299W_translocate_2 => YBR299W_translocate_3  (cytoplasm)

14368. YCL005W_A signal peptide recognition
   YCL005W_A_peptide => YCL005W_A_translocate_1  (cytoplasm)

14369. YCL005W_A signal peptide recognition
   YCL005W_A_translocate_1 => YCL005W_A_translocate_2  (cytoplasm)

14370. Biding of YCL005W_A-SRPC-SRC to the translocator SEC61C SRCPC and SRC dissociation
   2 H2O + 2 GTP + YCL005W_A_translocate_2 => H+ + 2 phosphate + 2 GDP + YCL005W_A_translocate_3  (cytoplasm)

14371. Biding of YCL005W_A-SRPC-SRC to the translocator SEC61C alternative SRCPC and SRC dissociation
   2 H2O + 2 GTP + YCL005W_A_translocate_2 => H+ + 2 phosphate + 2 GDP + YCL005W_A_translocate_3  (cytoplasm)

14372. YCL018W folding into c
   YCL018W_peptide => YCL018W_folding  (cytoplasm)

14373. YCL018W Misfolding
   YCL018W_folding => YCL018W_misfolding  (cytoplasm)

14374. YCL018W Misfolding
   YCL018W_misfolding => YCL018W_subunit  (cytoplasm)

14375. r_YCL018W_subunit_degradation
   473 H2O + 473 ATP + YCL018W_subunit => 473 H+ + 473 phosphate + 23 L-glutamate + 8 L-methionine + 37 L-alanine + 9 L-glutamine + 473 ADP + 23 L-aspartate + 29 L-glycine + 11 L-arginine + 14 L-asparagine + 25 L-serine + 2 L-cysteine + 6 L-histidine + 25 L-isoleucine + 23 L-proline + 16 L-threonine + 4 L-tryptophan + 4 L-tyrosine + 40 L-leucine + 28 L-lysine + 10 L-phenylalanine + 28 L-valine  (cytoplasm)

14376. YCL025C_Post_translation_PSTA_sec_RAC_complex
   YCL025C_peptide => YCL025C_translocate_1  (cytoplasm)

14377. YCL025C_Post_translation_PSTA_sec_Ssa1_Ydj1_Snl1_complex
   H2O + ATP + YCL025C_translocate_1 => H+ + phosphate + ADP + YCL025C_translocate_2  (cytoplasm)

14378. YCL025C_Post_translation_PSTA_sec_SEC61SEC63C_complex
   YCL025C_translocate_2 => YCL025C_translocate_3  (cytoplasm)

14379. YCL030C folding into c
   YCL030C_peptide => YCL030C_folding  (cytoplasm)

14380. YCL030C Misfolding
   YCL030C_folding => YCL030C_misfolding  (cytoplasm)

14381. YCL030C Misfolding
   YCL030C_misfolding => YCL030C_subunit  (cytoplasm)

14382. r_YCL030C_subunit_degradation
   1038 H2O + 1038 ATP + YCL030C_subunit => 1038 H+ + 1038 phosphate + 67 L-glutamate + 15 L-methionine + 65 L-alanine + 36 L-glutamine + 1038 ADP + 45 L-aspartate + 52 L-glycine + 24 L-arginine + 34 L-asparagine + 57 L-serine + 11 L-cysteine + 13 L-histidine + 44 L-isoleucine + 35 L-proline + 33 L-threonine + 3 L-tryptophan + 22 L-tyrosine + 82 L-leucine + 63 L-lysine + 27 L-phenylalanine + 72 L-valine  (cytoplasm)

14383. YCL035C_Post_translation_PSTA_sec_RAC_complex
   YCL035C_peptide => YCL035C_translocate_1  (cytoplasm)

14384. YCL035C_Post_translation_PSTA_sec_Ssa1_Ydj1_Snl1_complex
   H2O + ATP + YCL035C_translocate_1 => H+ + phosphate + ADP + YCL035C_translocate_2  (cytoplasm)

14385. YCL035C_Post_translation_PSTA_sec_SEC61SEC63C_complex
   YCL035C_translocate_2 => YCL035C_translocate_3  (cytoplasm)

14386. YCL038C_Post_translation_PSTA_sec_RAC_complex
   YCL038C_peptide => YCL038C_translocate_1  (cytoplasm)

14387. YCL038C_Post_translation_PSTA_sec_Ssa1_Ydj1_Snl1_complex
   H2O + ATP + YCL038C_translocate_1 => H+ + phosphate + ADP + YCL038C_translocate_2  (cytoplasm)

14388. YCL038C_Post_translation_PSTA_sec_SEC61SEC63C_complex
   YCL038C_translocate_2 => YCL038C_translocate_3  (cytoplasm)

14389. YCL040W folding into c
   YCL040W_peptide => YCL040W_folding  (cytoplasm)

14390. YCL040W Misfolding
   YCL040W_folding => YCL040W_misfolding  (cytoplasm)

14391. YCL040W Misfolding
   YCL040W_misfolding => YCL040W_subunit  (cytoplasm)

14392. r_YCL040W_subunit_degradation
   650 H2O + 650 ATP + YCL040W_subunit => 650 H+ + 650 phosphate + 33 L-glutamate + 15 L-methionine + 31 L-alanine + 19 L-glutamine + 650 ADP + 32 L-aspartate + 38 L-glycine + 22 L-arginine + 15 L-asparagine + 33 L-serine + 7 L-cysteine + 15 L-histidine + 27 L-isoleucine + 22 L-proline + 36 L-threonine + 2 L-tryptophan + 13 L-tyrosine + 59 L-leucine + 32 L-lysine + 19 L-phenylalanine + 31 L-valine  (cytoplasm)

14393. YCL043C signal peptide recognition
   YCL043C_peptide => YCL043C_translocate_1  (cytoplasm)

14394. YCL043C signal peptide recognition
   YCL043C_translocate_1 => YCL043C_translocate_2  (cytoplasm)

14395. Biding of YCL043C-SRPC-SRC to the translocator SEC61C SRCPC and SRC dissociation
   2 H2O + 2 GTP + YCL043C_translocate_2 => H+ + 2 phosphate + 2 GDP + YCL043C_translocate_3  (cytoplasm)

14396. Biding of YCL043C-SRPC-SRC to the translocator SEC61C alternative SRCPC and SRC dissociation
   2 H2O + 2 GTP + YCL043C_translocate_2 => H+ + 2 phosphate + 2 GDP + YCL043C_translocate_3  (cytoplasm)

14397. YCL052C signal peptide recognition
   YCL052C_peptide => YCL052C_translocate_1  (cytoplasm)

14398. YCL052C signal peptide recognition
   YCL052C_translocate_1 => YCL052C_translocate_2  (cytoplasm)

14399. Biding of YCL052C-SRPC-SRC to the translocator SEC61C SRCPC and SRC dissociation
   2 H2O + 2 GTP + YCL052C_translocate_2 => H+ + 2 phosphate + 2 GDP + YCL052C_translocate_3  (cytoplasm)

14400. Biding of YCL052C-SRPC-SRC to the translocator SEC61C alternative SRCPC and SRC dissociation
   2 H2O + 2 GTP + YCL052C_translocate_2 => H+ + 2 phosphate + 2 GDP + YCL052C_translocate_3  (cytoplasm)

14401. YCL069W signal peptide recognition
   YCL069W_peptide => YCL069W_translocate_1  (cytoplasm)

14402. YCL069W signal peptide recognition
   YCL069W_translocate_1 => YCL069W_translocate_2  (cytoplasm)

14403. Biding of YCL069W-SRPC-SRC to the translocator SEC61C SRCPC and SRC dissociation
   2 H2O + 2 GTP + YCL069W_translocate_2 => H+ + 2 phosphate + 2 GDP + YCL069W_translocate_3  (cytoplasm)

14404. Biding of YCL069W-SRPC-SRC to the translocator SEC61C alternative SRCPC and SRC dissociation
   2 H2O + 2 GTP + YCL069W_translocate_2 => H+ + 2 phosphate + 2 GDP + YCL069W_translocate_3  (cytoplasm)

14405. YCR005C folding into c
   YCR005C_peptide => YCR005C_folding  (cytoplasm)

14406. YCR005C Misfolding
   YCR005C_folding => YCR005C_misfolding  (cytoplasm)

14407. YCR005C Misfolding
   YCR005C_misfolding => YCR005C_subunit  (cytoplasm)

14408. r_YCR005C_subunit_degradation
   598 H2O + 598 ATP + YCR005C_subunit => 598 H+ + 598 phosphate + 30 L-glutamate + 9 L-methionine + 32 L-alanine + 17 L-glutamine + 598 ADP + 28 L-aspartate + 32 L-glycine + 18 L-arginine + 18 L-asparagine + 42 L-serine + 13 L-histidine + 21 L-isoleucine + 22 L-proline + 18 L-threonine + 6 L-tryptophan + 22 L-tyrosine + 53 L-leucine + 32 L-lysine + 16 L-phenylalanine + 32 L-valine  (cytoplasm)

14409. YCR010C_Post_translation_PSTA_sec_RAC_complex
   YCR010C_peptide => YCR010C_translocate_1  (cytoplasm)

14410. YCR010C_Post_translation_PSTA_sec_Ssa1_Ydj1_Snl1_complex
   H2O + ATP + YCR010C_translocate_1 => H+ + phosphate + ADP + YCR010C_translocate_2  (cytoplasm)

14411. YCR010C_Post_translation_PSTA_sec_SEC61SEC63C_complex
   YCR010C_translocate_2 => YCR010C_translocate_3  (cytoplasm)

14412. YCR011C signal peptide recognition
   YCR011C_peptide => YCR011C_translocate_1  (cytoplasm)

14413. YCR011C signal peptide recognition
   YCR011C_translocate_1 => YCR011C_translocate_2  (cytoplasm)

14414. Biding of YCR011C-SRPC-SRC to the translocator SEC61C SRCPC and SRC dissociation
   2 H2O + 2 GTP + YCR011C_translocate_2 => H+ + 2 phosphate + 2 GDP + YCR011C_translocate_3  (cytoplasm)

14415. Biding of YCR011C-SRPC-SRC to the translocator SEC61C alternative SRCPC and SRC dissociation
   2 H2O + 2 GTP + YCR011C_translocate_2 => H+ + 2 phosphate + 2 GDP + YCR011C_translocate_3  (cytoplasm)

14416. YCR012W folding into c
   YCR012W_peptide => YCR012W_folding  (cytoplasm)

14417. YCR012W Misfolding
   YCR012W_folding => YCR012W_misfolding  (cytoplasm)

14418. YCR012W Misfolding
   YCR012W_misfolding => YCR012W_subunit  (cytoplasm)

14419. r_YCR012W_subunit_degradation
   540 H2O + 540 ATP + YCR012W_subunit => 540 H+ + 540 phosphate + 29 L-glutamate + 5 L-methionine + 43 L-alanine + 8 L-glutamine + 540 ADP + 26 L-aspartate + 37 L-glycine + 13 L-arginine + 14 L-asparagine + 26 L-serine + L-cysteine + 8 L-histidine + 23 L-isoleucine + 17 L-proline + 18 L-threonine + 2 L-tryptophan + 7 L-tyrosine + 41 L-leucine + 42 L-lysine + 19 L-phenylalanine + 38 L-valine  (cytoplasm)

14420. YCR024C_A signal peptide recognition
   YCR024C_A_peptide => YCR024C_A_translocate_1  (cytoplasm)

14421. YCR024C_A signal peptide recognition
   YCR024C_A_translocate_1 => YCR024C_A_translocate_2  (cytoplasm)

14422. Biding of YCR024C_A-SRPC-SRC to the translocator SEC61C SRCPC and SRC dissociation
   2 H2O + 2 GTP + YCR024C_A_translocate_2 => H+ + 2 phosphate + 2 GDP + YCR024C_A_translocate_3  (cytoplasm)

14423. Biding of YCR024C_A-SRPC-SRC to the translocator SEC61C alternative SRCPC and SRC dissociation
   2 H2O + 2 GTP + YCR024C_A_translocate_2 => H+ + 2 phosphate + 2 GDP + YCR024C_A_translocate_3  (cytoplasm)

14424. YCR028C signal peptide recognition
   YCR028C_peptide => YCR028C_translocate_1  (cytoplasm)

14425. YCR028C signal peptide recognition
   YCR028C_translocate_1 => YCR028C_translocate_2  (cytoplasm)

14426. Biding of YCR028C-SRPC-SRC to the translocator SEC61C SRCPC and SRC dissociation
   2 H2O + 2 GTP + YCR028C_translocate_2 => H+ + 2 phosphate + 2 GDP + YCR028C_translocate_3  (cytoplasm)

14427. Biding of YCR028C-SRPC-SRC to the translocator SEC61C alternative SRCPC and SRC dissociation
   2 H2O + 2 GTP + YCR028C_translocate_2 => H+ + 2 phosphate + 2 GDP + YCR028C_translocate_3  (cytoplasm)

14428. YCR034W_Post_translation_PSTA_sec_RAC_complex
   YCR034W_peptide => YCR034W_translocate_1  (cytoplasm)

14429. YCR034W_Post_translation_PSTA_sec_Ssa1_Ydj1_Snl1_complex
   H2O + ATP + YCR034W_translocate_1 => H+ + phosphate + ADP + YCR034W_translocate_2  (cytoplasm)

14430. YCR034W_Post_translation_PSTA_sec_SEC61SEC63C_complex
   YCR034W_translocate_2 => YCR034W_translocate_3  (cytoplasm)

14431. YCR036W folding into c
   YCR036W_peptide => YCR036W_folding  (cytoplasm)

14432. YCR036W Misfolding
   YCR036W_folding => YCR036W_misfolding  (cytoplasm)

14433. YCR036W Misfolding
   YCR036W_misfolding => YCR036W_subunit  (cytoplasm)

14434. r_YCR036W_subunit_degradation
   432 H2O + 432 ATP + YCR036W_subunit => 432 H+ + 432 phosphate + 28 L-glutamate + 7 L-methionine + 18 L-alanine + 13 L-glutamine + 432 ADP + 18 L-aspartate + 29 L-glycine + 12 L-arginine + 17 L-asparagine + 18 L-serine + 4 L-cysteine + 6 L-histidine + 26 L-isoleucine + 13 L-proline + 22 L-threonine + 2 L-tryptophan + 10 L-tyrosine + 30 L-leucine + 23 L-lysine + 14 L-phenylalanine + 24 L-valine  (cytoplasm)

14435. YCR037C_Post_translation_PSTA_sec_RAC_complex
   YCR037C_peptide => YCR037C_translocate_1  (cytoplasm)

14436. YCR037C_Post_translation_PSTA_sec_Ssa1_Ydj1_Snl1_complex
   H2O + ATP + YCR037C_translocate_1 => H+ + phosphate + ADP + YCR037C_translocate_2  (cytoplasm)

14437. YCR037C_Post_translation_PSTA_sec_SEC61SEC63C_complex
   YCR037C_translocate_2 => YCR037C_translocate_3  (cytoplasm)

14438. YCR048W_Post_translation_PSTA_sec_RAC_complex
   YCR048W_peptide => YCR048W_translocate_1  (cytoplasm)

14439. YCR048W_Post_translation_PSTA_sec_Ssa1_Ydj1_Snl1_complex
   H2O + ATP + YCR048W_translocate_1 => H+ + phosphate + ADP + YCR048W_translocate_2  (cytoplasm)

14440. YCR048W_Post_translation_PSTA_sec_SEC61SEC63C_complex
   YCR048W_translocate_2 => YCR048W_translocate_3  (cytoplasm)

14441. YCR068W signal peptide recognition
   YCR068W_peptide => YCR068W_translocate_1  (cytoplasm)

14442. YCR068W signal peptide recognition
   YCR068W_translocate_1 => YCR068W_translocate_2  (cytoplasm)

14443. Biding of YCR068W-SRPC-SRC to the translocator SEC61C SRCPC and SRC dissociation
   2 H2O + 2 GTP + YCR068W_translocate_2 => H+ + 2 phosphate + 2 GDP + YCR068W_translocate_3  (cytoplasm)

14444. Biding of YCR068W-SRPC-SRC to the translocator SEC61C alternative SRCPC and SRC dissociation
   2 H2O + 2 GTP + YCR068W_translocate_2 => H+ + 2 phosphate + 2 GDP + YCR068W_translocate_3  (cytoplasm)

14445. YCR075C_Post_translation_PSTA_sec_RAC_complex
   YCR075C_peptide => YCR075C_translocate_1  (cytoplasm)

14446. YCR075C_Post_translation_PSTA_sec_Ssa1_Ydj1_Snl1_complex
   H2O + ATP + YCR075C_translocate_1 => H+ + phosphate + ADP + YCR075C_translocate_2  (cytoplasm)

14447. YCR075C_Post_translation_PSTA_sec_SEC61SEC63C_complex
   YCR075C_translocate_2 => YCR075C_translocate_3  (cytoplasm)

14448. YCR083W_Post_translation_PSTA_sec_RAC_complex
   YCR083W_peptide => YCR083W_translocate_1  (cytoplasm)

14449. YCR083W_Post_translation_PSTA_sec_Ssa1_Ydj1_Snl1_complex
   H2O + ATP + YCR083W_translocate_1 => H+ + phosphate + ADP + YCR083W_translocate_2  (cytoplasm)

14450. YCR083W_Post_translation_PSTA_sec_SEC61SEC63C_complex
   YCR083W_translocate_2 => YCR083W_translocate_3  (cytoplasm)

14451. YCR098C_Post_translation_PSTA_sec_RAC_complex
   YCR098C_peptide => YCR098C_translocate_1  (cytoplasm)

14452. YCR098C_Post_translation_PSTA_sec_Ssa1_Ydj1_Snl1_complex
   H2O + ATP + YCR098C_translocate_1 => H+ + phosphate + ADP + YCR098C_translocate_2  (cytoplasm)

14453. YCR098C_Post_translation_PSTA_sec_SEC61SEC63C_complex
   YCR098C_translocate_2 => YCR098C_translocate_3  (cytoplasm)

14454. YCR105W folding into c
   YCR105W_peptide => YCR105W_folding  (cytoplasm)

14455. YCR105W Misfolding
   YCR105W_folding => YCR105W_misfolding  (cytoplasm)

14456. YCR105W Misfolding
   YCR105W_misfolding => YCR105W_subunit  (cytoplasm)

14457. r_YCR105W_subunit_degradation
   469 H2O + 469 ATP + YCR105W_subunit => 469 H+ + 469 phosphate + 23 L-glutamate + 10 L-methionine + 21 L-alanine + 8 L-glutamine + 469 ADP + 18 L-aspartate + 39 L-glycine + 11 L-arginine + 11 L-asparagine + 29 L-serine + 10 L-cysteine + 14 L-histidine + 29 L-isoleucine + 16 L-proline + 8 L-threonine + 5 L-tryptophan + 9 L-tyrosine + 28 L-leucine + 29 L-lysine + 13 L-phenylalanine + 31 L-valine  (cytoplasm)

14458. YCR107W folding into c
   YCR107W_peptide => YCR107W_folding  (cytoplasm)

14459. YCR107W Misfolding
   YCR107W_folding => YCR107W_misfolding  (cytoplasm)

14460. YCR107W Misfolding
   YCR107W_misfolding => YCR107W_subunit  (cytoplasm)

14461. r_YCR107W_subunit_degradation
   471 H2O + 471 ATP + YCR107W_subunit => 471 H+ + 471 phosphate + 25 L-glutamate + 9 L-methionine + 29 L-alanine + 11 L-glutamine + 471 ADP + 21 L-aspartate + 25 L-glycine + 18 L-arginine + 21 L-asparagine + 34 L-serine + 2 L-cysteine + 6 L-histidine + 29 L-isoleucine + 9 L-proline + 14 L-threonine + 8 L-tryptophan + 14 L-tyrosine + 26 L-leucine + 26 L-lysine + 17 L-phenylalanine + 20 L-valine  (cytoplasm)

14462. YDL015C_Post_translation_PSTA_sec_RAC_complex
   YDL015C_peptide => YDL015C_translocate_1  (cytoplasm)

14463. YDL015C_Post_translation_PSTA_sec_Ssa1_Ydj1_Snl1_complex
   H2O + ATP + YDL015C_translocate_1 => H+ + phosphate + ADP + YDL015C_translocate_2  (cytoplasm)

14464. YDL015C_Post_translation_PSTA_sec_SEC61SEC63C_complex
   YDL015C_translocate_2 => YDL015C_translocate_3  (cytoplasm)

14465. YDL022W folding into c
   YDL022W_peptide => YDL022W_folding  (cytoplasm)

14466. YDL022W Misfolding
   YDL022W_folding => YDL022W_misfolding  (cytoplasm)

14467. YDL022W Misfolding
   YDL022W_misfolding => YDL022W_subunit  (cytoplasm)